One subsystem of AGORA2 Lactobacillus johnsonii DPC 6026, a genome-scale metabolic model of Lactobacillus johnsonii DPC 6026, version 2.01: 9 reactions and 1 gene.
Reactions are grouped by the subsystem they have in other AGORA2 strains.

1. acetyl-CoA C-acyltransferase (butanoyl-CoA) (r), EC 2.3.1.16
   Acetyl-CoA + Butanoyl-CoA ⇌ 3-Oxohexanoyl-CoA + CoA  (cytoplasm)
   Genes: 909954.6.peg.1414 or 909954.6.peg.1414

2. acetyl-CoA C-acyltransferase (hexanoyl-CoA) (r), EC 2.3.1.16
   Acetyl-CoA + Hexanoyl-CoA (n-C6:0CoA) ⇌ 3-Oxooctanoyl-CoA + CoA  (cytoplasm)
   Genes: 909954.6.peg.1414

3. acetyl-CoA C-acyltransferase (octanoyl-CoA) (r), EC 2.3.1.16
   Acetyl-CoA + Octanoyl-CoA (n-C8:0CoA) ⇌ 3-Oxodecanoyl-CoA + CoA  (cytoplasm)
   Genes: 909954.6.peg.1414

4. acetyl-CoA C-acyltransferase (decanoyl-CoA) (r), EC 2.3.1.16
   Acetyl-CoA + Decanoyl-CoA (n-C10:0CoA) ⇌ 3-Oxododecanoyl-CoA + CoA  (cytoplasm)
   Genes: 909954.6.peg.1414

5. acetyl-CoA C-acyltransferase (dodecanoyl-CoA) (r), EC 2.3.1.16
   Acetyl-CoA + Dodecanoyl-CoA (n-C12:0CoA) ⇌ 3-Oxotetradecanoyl-CoA + CoA  (cytoplasm)
   Genes: 909954.6.peg.1414

6. acetyl-CoA C-acyltransferase (tetradecanoyl-CoA) (r), EC 2.3.1.16
   Acetyl-CoA + Tetradecanoyl-CoA (n-C14:0CoA) ⇌ 3-oxopalmitoyl-CoA(4-) + CoA  (cytoplasm)
   Genes: 909954.6.peg.1414

7. Acetyl-CoA carbolylase
   Acetyl-CoA + ATP + CO2 + H2O → ADP + 2 H+ + Malonyl-CoA + phosphate  (cytoplasm)

8. Malonyl Coenzyme A-Acp Transacylase, EC 2.3.1.85
   acyl carrier protein + Malonyl-CoA ⇌ CoA + Malonyl-[acyl-carrier protein]  (cytoplasm)

9. Acetyl Coenzyme A Acp Transacylase, EC 2.3.1.38
   acyl carrier protein + Acetyl-CoA ⇌ Acetyl-ACP + CoA  (cytoplasm)

Subsystem: Fatty acid oxidation